One subsystem of SRR9274674.asm1 (Gibbons-Lab/2021_microbiome_course_data), a genome-scale metabolic model of an organism or community that the file does not name: 19 reactions and 25 genes.
The model file names no subsystems; reactions are grouped by the subsystem or pathway that their identifiers have in BiGG, VMH, KEGG or MetaCyc, so a group may be only a fragment of its pathway.

1. AADb
   Acetate + ATP ⇌ Acetyl-adenylate + Diphosphate  (cytosol)
   Genes: k141_148_42 or k141_300_15

2. AADa
   Acetyl-adenylate + CoA ⇌ Acetyl-CoA + AMP  (cytosol)
   Genes: k141_148_42 or k141_300_15

3. Acetaldehyde dehydrogenase (acetylating), EC 1.2.1.10
   Acetaldehyde + CoA + NAD+ ⇌ Acetyl-CoA + H+ + NADH  (cytosol)
   Genes: k141_148_29

4. Phosphotransacetylase, EC 2.3.1.8
   Acetyl-CoA + Phosphate ⇌ Acetyl phosphate + CoA  (cytosol)
   Genes: k141_148_110 or k141_409_8

5. Acetate kinase, EC 2.7.2.1, 2.7.2.15
   Acetate + ATP ⇌ Acetyl phosphate + ADP  (cytosol)
   Genes: k141_148_109 or k141_270_184

6. Succinyl-CoA:acetate CoA transferase, EC 2.8.3.18
   Acetate + Succinyl-CoA ⇌ Acetyl-CoA + Succinate  (cytosol)
   Genes: k141_397_11

7. 2-alpha-Hydroxyethylthiamine diphosphate lipoamide
   Hydroxy ethyl Thiamin diphosphate + Lipoamide ⇌ S-Acetyldihydrolipoamide + Thiamine diphosphate  (cytosol)
   Genes: k141_52_30

8. Acetyl-CoA synthetase, EC 6.2.1.1
   Acetate + ATP + CoA → Acetyl-CoA + AMP + Diphosphate  (cytosol)
   Genes: k141_148_42 or k141_300_15

9. Aldose reductase (acetol)
   Acetol cytosol + H+ + NADPH → (S)-Propane-1,2-diol + NADP+  (cytosol)
   Genes: k141_200_27

10. D-Lactaldehyde NAD+ oxidoreductase (glutathione-formylating)
   Reduced glutathione + D-Lactaldehyde + NAD+ ⇌ H+ + (R)-S-Lactoylglutathione + NADH  (cytosol)

11. D-lactate dehydrogenase, EC 1.1.1.28
   D-Lactate + NAD+ ⇌ H+ + NADH + Pyruvate  (cytosol)
   Genes: k141_118_35 or k141_135_34

12. Pyruvate formate lyase, EC 2.3.1.54
   CoA + Pyruvate → Acetyl-CoA + Formate  (cytosol)
   Genes: k141_108_10 or k141_83_96 or k141_83_97 or (k141_83_96 and k141_83_97)

13. Pyruvate flavodoxin oxidoreductase, EC 1.2.7.-, 1.2.7.1
   CoA + Flavodoxin (oxidized) - obsolete + H+ + Pyruvate → Acetyl-CoA + CO2 + Flavodoxin (reduced) - obsolete  (cytosol)
   Genes: (k141_230_93 and k141_236_26) or (k141_236_26 and k141_52_31)

14. Pyruvate oxidase
   H+ + O2 + Phosphate + Pyruvate → Acetyl phosphate + CO2 + Hydrogen peroxide  (cytosol)
   Genes: k141_146_43

15. Sodium transport out via ABC system, EC 3.6.3.15, 3.6.3.7
   ATP [cytosol] + H2O [cytosol] + Sodium [cytosol] → ADP [cytosol] + H+ [cytosol] + Sodium [extracellular space] + Phosphate [cytosol]
   Genes: k141_79_92 or (k141_230_8 and k141_230_9)

16. Oxaloacetate decarboxylase, EC 1.1.1.38, 1.1.1.40, 4.1.1.3
   H+ + Oxaloacetate → CO2 + Pyruvate  (cytosol)
   Genes: k141_136_17 or k141_409_8

17. Oxaloacetate decarboxylase sodium pump
   H+ [cytosol] + 2 Sodium [cytosol] + Oxaloacetate [cytosol] → CO2 [cytosol] + 2 Sodium [periplasm] + Pyruvate [cytosol]
   Genes: k141_136_17 and k141_331_116

18. Alcohol dehydrogenase  reverse rxn  acetaldehyde   ethanol, EC 1.1.1.1, 1.1.1.71
   Acetaldehyde + H+ + NADH ⇌ Ethanol + NAD+  (cytosol)
   Genes: k141_148_29 or k141_161_4

19. Alcohol dehydrogenase (ethanol), EC 1.1.1.1, 1.1.1.71
   Ethanol + NAD+ ⇌ Acetaldehyde + H+ + NADH  (cytosol)
   Genes: k141_148_29 or k141_161_4

Subsystem: Pyruvate metabolism